1496.4688.PATRIC.KEGGprot.bhi (csbl/cdifficile_diet_interactions): Glutathione metabolism
Organism: an organism or community that the file does not name
8 reactions and 8 genes.
The model file names no subsystems; reactions are grouped by the subsystem or pathway that their identifiers have in BiGG, VMH, KEGG or MetaCyc, so a group may be only a fragment of its pathway.
Gene identifiers with a prefix, such as cdf:CD630_08900, appear to be sequence matches in KEGG and can belong to other species.

1. S-adenosylmethioninamine:cadaverine 3-aminopropyltransferase (rxn12049_c), EC 2.5.1.16
   Cadaverine + S-Adenosylmethioninamine <=> Aminopropylcadaverine + H+ + 5-Methylthioadenosine  (cytosol)
   Genes: cdf:CD630_08900

2. (5-Glutamyl)-peptide:amino-acid 5-glutamyltransferase (rxn11997_c), EC 2.3.2.2
   R-S-Glutathione + H2O <=> R-S-Cysteinylglycine + L-Glutamate  (cytosol)
   Genes: cdf:CD630_15340

3. Glutathione Gamma-Glutamylaminopeptidase (rxn33431_c), EC 2.3.2.2, 3.4.19.13
   H2O + GSH <=> L-Glutamate + Cys-Gly  (cytosol)
   Genes: cdf:CD630_15340

4. L-cysteinylglycine dipeptidase (rxn32991_c), EC 3.4.11.1, 3.4.11.2, 3.4.11.23
   Cys-Gly + H2O <=> Glycine + L-Cysteine  (cytosol)
   Genes: cdf:CD630_07080 or cdf:CD630_13000 or ise:JBKA6_1364 or fla:SY85_08705

5. Cytosol Aminopeptidase (rxn31689_c), EC 3.4.11.1, 3.4.11.2, 3.4.11.23
   R-S-Cysteinylglycine + H2O <=> R-S-Alanine + Glycine  (cytosol)
   Genes: cdf:CD630_07080 or cdf:CD630_13000 or ise:JBKA6_1364 or fla:SY85_08705

6. Glutathione:L-Amino-Acid 5-Glutamyltransferase (rxn05952_c), EC 2.3.2.2
   L-Amino acid + GSH <=> (5-L-Glutamyl)-L-amino acid + Cys-Gly  (cytosol)
   Genes: cdf:CD630_15340

7. GLUTATHIONE PEROXIDASE 6 (rxn33349_c), EC 1.11.1.9
   H2O2 + 2 GSH => 2 H2O + Oxidized glutathione  (cytosol)
   Genes: hyh:D3Y59_01250

8. Glutathione Reductase (Nadph) (rxn32133_c), EC 1.6.4.2, 1.8.1.7
   NADPH + H+ + Oxidized glutathione <=> NADP + 2 GSH  (cytosol)
   Genes: llm:llmg_2331

Genes: cdf:CD630_07080, cdf:CD630_13000, ise:JBKA6_1364, fla:SY85_08705, cdf:CD630_08900, hyh:D3Y59_01250, cdf:CD630_15340, llm:llmg_2331